Glycerolipid metabolism - Streptococcus pneumoniae 70585 (serotype 5)
KEGG pathway snm00561
Organism: Streptococcus pneumoniae 70585 (serotype 5) (Prokaryotes > Bacteria > Bacilli > Streptococcus)
Derived from the reference map by orthology, which does not show that the pathway is active here.
Class: Metabolism > Lipid metabolism

Reactions
- 1-Acyl-sn-glycerol 3-phosphate => Phosphatidate. Phosphatidate + CoA <=> 1-Acyl-sn-glycerol 3-phosphate + Acyl-CoA (R02241, EC 2.3.1.51). Catalysed by 1-acyl-sn-glycerol-3-phosphate acyltransferase: SP70585_1665.
- Glycerol => sn-Glycerol 3-phosphate. ATP + Glycerol <=> ADP + sn-Glycerol 3-phosphate (R00847, EC 2.7.1.30). Catalysed by glycerol kinase: glpK (SP70585_2312).
- Acyl phosphate + sn-Glycerol 3-phosphate => 1-Acyl-sn-glycerol 3-phosphate. Acyl phosphate + sn-Glycerol 3-phosphate <=> 1-Acyl-sn-glycerol 3-phosphate + Orthophosphate (R12241, EC 2.3.1.275). Catalysed by acyl phosphate:glycerol-3-phosphate acyltransferase: SP70585_0887.
- Digalactosyl-diacylglycerol => 1,2-Diacyl-3-beta-D-galactosyl-sn-glycerol. Digalactosyl-diacylglycerol + H2O <=> 1,2-Diacyl-3-beta-D-galactosyl-sn-glycerol + D-Galactose (R04470, EC 3.2.1.22). Catalysed by alpha-galactosidase: SP70585_2287, SP70585_1956.
- 1,2-Diacyl-sn-glycerol => 1,2-Diacyl-3-alpha-D-glucosyl-sn-glycerol. UDP-glucose + 1,2-Diacyl-sn-glycerol <=> UDP + 1,2-Diacyl-3-alpha-D-glucosyl-sn-glycerol (R10850, EC 2.4.1.337). Catalysed by 1,2-diacylglycerol 3-alpha-glucosyltransferase: SP70585_1150.
- Glycerol <=> Glycerone. Glycerol + NAD+ <=> Glycerone + NADH + H+ (R01034, EC 1.1.1.6). Catalysed by glycerol dehydrogenase: SP70585_0315.
- D-Glycerate => 2-Phospho-D-glycerate. D-Glycerate + ATP <=> 2-Phospho-D-glycerate + ADP (R08572, EC 2.7.1.165). Catalysed by glycerate 2-kinase: SP70585_1198.
- Acyl-[acyl-carrier protein] => Acyl phosphate. Acyl-[acyl-carrier protein] + Orthophosphate <=> Acyl phosphate + Acyl-carrier protein (R12240, EC 2.3.1.274). Catalysed by phosphate acyltransferase: plsX (SP70585_0097).
